Ubiquinone and other terpenoid-quinone biosynthesis in Klebsiella pneumoniae UHKPC05
Subsystem of AGORA2 Klebsiella pneumoniae UHKPC05, a genome-scale metabolic model of Klebsiella pneumoniae UHKPC05, version 2.01. It holds 23 reactions and 16 genes.
Reactions are grouped by the subsystem they have in other AGORA2 strains.

reaction | equation | compartment | EC | gene rule | PMID
2OMMBOX: oxidoreductase | 2-Octaprenyl-3-methyl-6-methoxy-1,4-benzoquinone + Nicotinamide adenine dinucleotide phosphate - reduced + O2 -> Water + Nicotinamide adenine dinucleotide phosphate + 2-Octaprenyl-3-methyl-5-hydroxy-6-methoxy-1,4-benzoquinone | cytoplasm | 1.14.13.- | 1284790.3.2158_16.peg | -
DMQMT2: 3-demethylubiquinone-9 3-o-methyltransferase | S-Adenosyl-L-methionine + 2-Octaprenyl-3-methyl-5-hydroxy-6-methoxy-1,4-benzoquinone <-> S-Adenosyl-L-homocysteine + Ubiquinone-8 | cytoplasm | 2.1.1.64 | 1284790.3.4094_11.peg or 1284790.3.4094_11.peg | -
AMMQT8r: S-adenosylmethione:2-demthylmenaquinone methyltransferase (menaquinone 8) | 2-Demethylmenaquinone 8 + S-Adenosyl-L-methionine <-> S-Adenosyl-L-homocysteine + proton + Menaquinone 8 | cytoplasm | - | 1284790.3.59.peg | -
AMMQLT8: S-adenosylmethione:2-demthylmenaquinole methyltransferase (menaquinone 8) | 2-Demethylmenaquinol 8 + S-Adenosyl-L-methionine -> S-Adenosyl-L-homocysteine + proton + Menaquinol 8 | cytoplasm | 2.1.1.163 | - | -
CHRPL: Chorismate pyruvate lyase | chorismate -> 4-hydroxybenzoate + Pyruvate | cytoplasm | 4.1.3.40 | 1284790.3.3243_1.peg | -
HBZOPT: Hydroxybenzoate octaprenyltransferase | 4-hydroxybenzoate + all-trans-Octaprenyl diphosphate -> 3-Octaprenyl-4-hydroxybenzoate + Diphosphate | cytoplasm | 2.5.1.39 | 1284790.3.3244_4.peg | -
OPHBDC: Octaprenyl-hydroxybenzoate decarboxylase | 3-Octaprenyl-4-hydroxybenzoate + proton -> 2-Octaprenylphenol + Carbon dioxide | cytoplasm | 4.1.1.- | 1284790.3.4445_6.peg | -
OPHHX3: 2-Octaprenylphenol hydroxylase (anaerobic) | 2-Octaprenylphenol + 2 ATP + 3 Water + Nicotinamide adenine dinucleotide -> 2-Octaprenyl-6-hydroxyphenol + 2 ADP + 3 proton + Nicotinamide adenine dinucleotide - reduced + 2 hydrogenphosphate | cytoplasm | - | - | -
OHPHM: 2-octaprenyl-6-hydroxyphenol methylase | 2-Octaprenyl-6-hydroxyphenol + S-Adenosyl-L-methionine -> 2-Octaprenyl-6-methoxyphenol + S-Adenosyl-L-homocysteine + proton | cytoplasm | 2.1.1.222, 2.1.1.64 | 1284790.3.4094_11.peg or 1284790.3.4094_11.peg | -
2OMPHH: 2-octaprenyl-6-methoxyphenol hydroxylase | 2-Octaprenyl-6-methoxyphenol + O2 -> 2-Octaprenyl-6-methoxy-1,4-benzoquinone + Water | cytoplasm | 1.14.13.- | 1284790.3.1827.peg | -
OMPHHX3: 2-octaprenyl-6-methoxyphenol hydroxylase (anaerobic) | 2-Octaprenyl-6-methoxyphenol + 2 ATP + 3 Water + Nicotinamide adenine dinucleotide -> 2-Octaprenyl-6-methoxy-1,4-benzoquinol + 2 ADP + 3 proton + Nicotinamide adenine dinucleotide - reduced + 2 hydrogenphosphate | cytoplasm | 1.14.13.- | - | -
OMBZLM: 2-Octaprenyl-6-methoxy-benzoquinol methylase | 2-Octaprenyl-6-methoxy-1,4-benzoquinol + S-Adenosyl-L-methionine -> 2-Octaprenyl-3-methyl-6-methoxy- 1,4-benzoquinol + S-Adenosyl-L-homocysteine + proton | cytoplasm | 2.1.1.201 | - | -
OMMBLHX3: 2-Octaprenyl-3-methyl-6-methoxy-1,4-benzoquinol hydroxylase (anaerobic) | 2-Octaprenyl-3-methyl-6-methoxy- 1,4-benzoquinol + 2 ATP + 3 Water + Nicotinamide adenine dinucleotide -> 2-Octaprenyl-3-methyl-5-hydroxy-6-methoxy-1,4-benzoquinol + 2 ADP + 3 proton + Nicotinamide adenine dinucleotide - reduced + 2 hydrogenphosphate | cytoplasm | 1.14.13.- | - | -
DMQMT: 3-Dimethylubiquinonol 3-methyltransferase | 2-Octaprenyl-3-methyl-5-hydroxy-6-methoxy-1,4-benzoquinol + S-Adenosyl-L-methionine -> S-Adenosyl-L-homocysteine + proton + Ubiquinol-8 | cytoplasm | 2.1.1.64 | - | -
ICHORS: isochorismate synthase | chorismate <-> Isochorismate | cytoplasm | 5.4.99.6 | 1284790.3.962.peg | -
SEPHCHS: 2-succinyl-5-enolpyruvyl-6-hydroxy-3-cyclohexene-1-carboxylic-acid synthase | 2-Oxoglutarate + proton + Isochorismate -> 2-Succinyl-5-enolpyruvyl-6-hydroxy-3-cyclohexene-1-carboxylate + Carbon dioxide | cytoplasm | 2.2.1.9 | 1284790.3.961.peg | -
SHCHCS3: 2-succinyl-6-hydroxy-2,4-cyclohexadiene-1-carboxylate synthase | 2-Succinyl-5-enolpyruvyl-6-hydroxy-3-cyclohexene-1-carboxylate -> 2-Succinyl-6-hydroxy-2,4-cyclohexadiene-1-carboxylate + Pyruvate | cytoplasm | 4.2.99.20 | 1284790.3.960.peg | -
SUCBZS: O-succinylbenzoate-CoA synthase | 2-Succinyl-6-hydroxy-2,4-cyclohexadiene-1-carboxylate -> Water + o-Succinylbenzoate | cytoplasm | 4.2.1.- | 1284790.3.958.peg | -
SUCBZL: o-succinylbenzoate-CoA ligase | ATP + Coenzyme A + o-Succinylbenzoate -> AMP + Diphosphate + O-Succinylbenzoyl-CoA | cytoplasm | 6.2.1.26 | 1284790.3.957.peg | -
DHNAS: 1,4-dihydroxy-2-naphthoyl-CoA synthase | proton + O-Succinylbenzoyl-CoA -> 1,4-Dihydroxy-2-naphthoyl-CoA + Water | cytoplasm | - | Y968_RS07900 | -
NCOAH: 1,4-dihydroxy-2-naphthoyl-CoA hydrolase | 1,4-Dihydroxy-2-naphthoyl-CoA + Water -> Coenzyme A + 1,4-Dihydroxy-2-naphthoate + proton | cytoplasm | - | 1284790.3.365.peg | -
DHNAOT: 1,4-dihydroxy-2-naphthoate octaprenyltransferase | 1,4-Dihydroxy-2-naphthoate + all-trans-Octaprenyl diphosphate -> 2-Demethylmenaquinone 8 + Carbon dioxide + proton + Diphosphate | cytoplasm | - | 1284790.3.878.peg | -
NPHS: naphthoate synthase | O-Succinylbenzoyl-CoA -> Coenzyme A + 1,4-Dihydroxy-2-naphthoate | cytoplasm | 4.1.3.36 | 1284790.3.959.peg | -

Genes: 1284790.3.2158_16.peg, 1284790.3.1827.peg, 1284790.3.59.peg, 1284790.3.3243_1.peg, 1284790.3.878.peg, Y968_RS07900, 1284790.3.4094_11.peg, 1284790.3.3244_4.peg, 1284790.3.962.peg, 1284790.3.365.peg, 1284790.3.959.peg, 1284790.3.4445_6.peg, 1284790.3.961.peg, 1284790.3.960.peg, 1284790.3.957.peg, 1284790.3.958.peg